One subsystem of AGORA 1.03 Clostridium sartagoforme AAU1, a genome-scale metabolic model of Clostridium sartagoforme AAU1: 6 reactions and 2 genes.

1. S-adenosylmethione:2-demthylmenaquinone methyltransferase (menaquinone 7), reversed
   S-Adenosyl-L-homocysteine + H+ + Menaquinone 7 -> 2-Demethylmenaquinone 7 + S-Adenosyl-L-methionine  (cytosol)
   Genes: unknown gene

2. 1,4-dihydroxy-2-naphthoate polyprenyltransferase
   2-Demethylmenaquinone 7 + CO2 + NADH + Diphosphate -> 1,4-Dihydroxy-2-naphthoate + all-trans-Heptaprenyl diphosphate + NAD+  (cytosol)
   Genes: unknown gene

3. 1,4-dihydroxy-2-naphthoate octaprenyltransferase (EC 2.5.1.74)
   1,4-Dihydroxy-2-naphthoate + Phytyl diphosphate <-> CO2 + Demethylphylloquinone + H+ + Diphosphate  (cytosol)
   Genes: g.31085.CDS.902

4. 2-heptaprenyl-1,4-naphthoquinone methyltransferase (EC 2.1.1.163)
   S-Adenosyl-L-methionine + Demethylphylloquinone <-> S-Adenosyl-L-homocysteine + H+ + phylloquinone  (cytosol)
   Genes: g.31085.CDS.2910

5. S-adenosylmethione:2-demthylmenaquinone methyltransferase (menaquinone 8)
   2-Demethylmenaquinone 8 + S-Adenosyl-L-methionine <-> S-Adenosyl-L-homocysteine + H+ + Menaquinone 8  (cytosol)
   Genes: g.31085.CDS.2910

6. 1,4-dihydroxy-2-naphthoate octaprenyltransferase, EC 2.5.1.74
   1,4-Dihydroxy-2-naphthoate + H+ + all-trans-Octaprenyl diphosphate -> 2-Demethylmenaquinol 8 + CO2 + Diphosphate  (cytosol)
   Genes: g.31085.CDS.902

Genes: g.31085.CDS.2910, g.31085.CDS.902

Subsystem: Ubiquinone and other terpenoid-quinone biosynthesis